One subsystem of model_modified (SysBioChalmers/EnzymeConstrained_humanModels), a genome-scale metabolic model of Homo sapiens: 6 reactions.

reaction | equation | compartment | EC | gene rule | PMID
HMR_9725 | NADP+ [cytosol] + NADPH [nucleus] <=> NADP+ [nucleus] + NADPH [cytosol] | several | - | - | -
xenobiotics | (1aalpha,2beta,3alpha,11calpha)-1a,2,3,11c-tetrahydro-6,11-dimethylbenzo[6,7]phenanthro[3,4-b]oxirene-2,3-diol + (1R)-hydroxy-(2R)-glutathionyl-1,2-dihydronaphthalene + (1S)-hydroxy-(2S)-glutathionyl-1,2-dihydronaphthalene + 1,2-dihydroxy-3,4-epoxy-1,2,3,4-tetrahydronaphthalene + 1,2-naphthoquinone + 1,4-naphthoquinone + 1-naphthylamine + 1-nitro-5,6-dihydroxy-dihydronaphthalene + 1-nitro-5-glutathionyl-6-hydroxy-5,6-dihydronaphthalene + 1-nitro-5-hydroxy-6-glutathionyl-5,6-dihydronaphthalene + 1-nitro-7-glutathionyl-8-hydroxy-7,8-dihydronaphthalene + 1-nitro-7-hydroxy-8-glutathionyl-7,8-dihydronaphthalene + 2,2-dichloro-1,1-ethanediol + 2,3-dihydro-2-S-glutathionyl-3-hydroxy bromobenzene + 2-bromophenol + 3,4-dihydro-3-hydroxy-4-S-glutathionyl bromobenzene + 3-succinoylpyridine + 4-(methylnitrosamino)-1-(1-oxido-3-pyridinyl)-1-butanone + 4-(methylnitrosamino)-1-(3-pyridyl)-1-butanol glucuronide + 4-(methylnitrosamino)-1-(3-pyridyl-N-oxide)-1-butanol + 4,5-dihydro-4-hydroxy-5-S-glutathionyl-benzo[a]pyrene + 4-bromo-3,5-cyclohexadiene-1,2-dione + 6-[2,3-dihydroxy-1-(hydroxymethyl)propyl]-1,2-dihydro-7-hydroxy-9-methoxy-cyclopenta[c][1]benzopyran-3,4-dione + 7,8-dihydro-7-hydroxy-8-S-glutathionyl-benzo[a]pyrene + 7-hydroxymethyl-12-methylbenz[a]anthracene sulfate + 9-hydroxybenzo[a]pyrene-4,5-oxide + aflatoxin B1-endo-8,9-epoxide + aflatoxin B1-exo-8,9-epoxide-GSH + aflatoxin M1-8,9-epoxide + aflatoxin Q1 + benzo[a]pyrene-7,8-dihydrodiol-9,10-oxide + dichloroacetate + gamma-hydroxy-3-pyridinebutanoate + 2 hydrobromic acid + hydrochloride + nitrogen + NNAL-N-glucuronide + N-nitrosomethanamine + S-(1,2-dichlorovinyl)glutathione + S-(2,2-dichloro-1-hydroxy)ethyl glutathione + S-(2-hydroxyethyl)glutathione + trans-5,6-dihydro-5,6-dihydroxy-7,12-dimethylbenz[a]anthracene + trichloroethanol glucuronide => | cytosol | - | - | -
arachidonates | (11R)-HPETE [cytosol] + (13E)-11alpha-hydroxy-9,15-dioxoprost-13-enoate [cytosol] + (13E)-tetranor-16-carboxy-LTE4 [peroxisome] + (18R)-hydroxy-(5Z,8Z,11Z,14Z,16E)-eicosapentaenoic acid [cytosol] + 10,11-dihydro-12R-hydroxy-LTC4 [cytosol] + 10,11-dihydro-12R-hydroxy-LTC4 [mitochondria] + 10,11-dihydro-12R-hydroxy-LTC4 [peroxisome] + 10-HETE [cytosol] + 10-HETE [endoplasmic reticulum] + 10-hydroxy-octadec-(12Z)-enoate-9-beta-D-glucuronide [cytosol] + 10-hydroxy-octadec-(12Z)-enoate-9-beta-D-glucuronide [endoplasmic reticulum] + 11,12,15-THETA [cytosol] + 11,12-DHET [cytosol] + 11,12-dihydroxy-(5E,7E,9E,14Z)-eicosatetraenoate [cytosol] + 11,14,15-THETA [cytosol] + 11,15-cyclo-8,12,14-trihydroxy-(5Z,9E)-eicosadienoic acid [cytosol] + 11beta-hydroxyandrost-4-ene-3,17-dione [cytosol] + 11beta-hydroxyandrost-4-ene-3,17-dione [mitochondria] + 11beta-hydroxyandrost-4-ene-3,17-dione [endoplasmic reticulum] + 11-dehydro-thromboxane B2 [cytosol] + 11-HETE [cytosol] + 11-HpODE [cytosol] + 11-trans-LTE4 [cytosol] + 12(R)-HPETE [cytosol] + 12(S)-HHT [cytosol] + 12,20-diHETE [cytosol] + 12,20-diHETE [endoplasmic reticulum] + 12,20-dioxo-LTB4 [cytosol] + 12-epi-LTB4 [cytosol] + 12-hetre [cytosol] + 12-hydroperoxyeicosatetraenoate-glyceryl-ester [cytosol] + 12-hydroxy-13-O-D-glucuronoside-octadec-(9Z)-enoate [cytosol] + 12-hydroxy-13-O-D-glucuronoside-octadec-(9Z)-enoate [endoplasmic reticulum] + 12-hydroxy-arachidonate [endoplasmic reticulum] + 12-O-D-glucuronoside-13-hydroxyoctadec-(9Z)-enoate [cytosol] + 12-O-D-glucuronoside-13-hydroxyoctadec-(9Z)-enoate [endoplasmic reticulum] + 12-oxo-10,11-dihydro-20-COOH-LTB4 [cytosol] + 12-oxo-10,11-dihydro-20-COOH-LTB4 [endoplasmic reticulum] + 12-oxo-c-LTB3 [endoplasmic reticulum] + 12-oxoETE [cytosol] + 13(S)-HODE [cytosol] + 13,14-dihydro-15-keto-PGD2 [cytosol] + 13,14-dihydro-lipoxin A4 [cytosol] + 13-cis-retinoyl-beta-D-glucuronide [endoplasmic reticulum] + 13-HETE [cytosol] + 14,15-DHET [cytosol] + 14,15-EET [endoplasmic reticulum] + 15(S)-HEPE [cytosol] + 15(S)-HETrE [cytosol] + 15-deoxy-delta-12,14-PGD2 [cytosol] + 15-deoxy-delta-12,14-PGJ2 [cytosol] + 15-deoxy-PGD2 [cytosol] + 15-epi-lipoxin A4 [cytosol] + 15-epi-lipoxin A4 [peroxisome] + 15-epi-lipoxin A4 [endoplasmic reticulum] + 15-epi-lipoxin A5 [cytosol] + 15-epi-lipoxin A5 [peroxisome] + 15-epi-lipoxin A5 [endoplasmic reticulum] + 15-epi-lipoxin B4 [cytosol] + 15-epi-lipoxin B4 [peroxisome] + 15-epi-lipoxin B4 [endoplasmic reticulum] + 15-epi-lipoxin B5 [cytosol] + 15-epi-lipoxin B5 [peroxisome] + 15-epi-lipoxin B5 [endoplasmic reticulum] + 15-keto-prostaglandin F2alpha [cytosol] + 15-oxo-prostaglandin E2-glyceryl ester [cytosol] + 16(R)-HETE [cytosol] + 16,18-oxo-18-CoA-dinor-LTE4 [peroxisome] + 17-HETE [cytosol] + 18-COOH-LTB4 [mitochondria] + 18-COOH-LTE4 [peroxisome] + 18-HETE [cytosol] + 18-hydroxy-arachidonate [endoplasmic reticulum] + 19(S)-HETE [cytosol] + 20-hydroxy-5S-HETE [cytosol] + 20-hydroxy-LTB5 [cytosol] + 20-hydroxy-LTB5 [endoplasmic reticulum] + 20-OH-hepoxilin A3 [cytosol] + 20-OH-hepoxilin A3 [endoplasmic reticulum] + 20-trihydroxy-LTB4 [cytosol] + 3(S),10(R)-OH-octadeca-6-trans-4,12-cis-trienoate [mitochondria] + 3(S),10(R)-OH-octadeca-6-trans-4,12-cis-trienoate [peroxisome] + 5(S),6(S)-epoxy-15(R)-HEPE [nucleus] + 5(S)-HEPE [peroxisome] + 5(S)-HpEPE [nucleus] + 5,12,18R-TriHEPE [cytosol] + 5,12,20-TriHETE [cytosol] + 5,12-dihydroxy-(6E)-LTB5 [cytosol] + 5,15-DiHETE [cytosol] + 5,6-DHET [cytosol] + 5,6-EET [endoplasmic reticulum] + 5,6-epoxy-(8Z)-tetradecenoic acid [cytosol] + 5-oxo-12(R)-hydroxy-eicosa-(8E,10E,14Z)-trienoyl-CoA [cytosol] + 5-oxo-12(R)-hydroxy-eicosa-(8E,10E,14Z)-trienoyl-CoA [endoplasmic reticulum] + 5-oxo-12(S)-hydroxy-eicosa-(8E,10E,14Z)-trienoyl-CoA [cytosol] + 5-oxo-12(S)-hydroxy-eicosa-(8E,10E,14Z)-trienoyl-CoA [endoplasmic reticulum] + 6,7-dihydro-12-epi-LTB4 [cytosol] + 6,7-dihydro-12-epi-LTB4 [mitochondria] + 6,7-dihydro-12-epi-LTB4 [peroxisome] + 6,7-dihydro-LTB4 [cytosol] + 6,7-dihydro-LTB4 [mitochondria] + 6,7-dihydro-LTB4 [peroxisome] + 6,7-dihydro-LTB4 [endoplasmic reticulum] + 6-oxo-prostaglandin E1 [cytosol] + 6-oxo-prostaglandin F1alpha [endoplasmic reticulum] + 6-trans-12-epi-LTB4 [cytosol] + 6-trans-12-epi-LTB4 [mitochondria] + 6-trans-12-epi-LTB4 [peroxisome] + 6-trans-LTB4 [cytosol] + 6-trans-LTB4 [mitochondria] + 6-trans-LTB4 [peroxisome] + 7-HETE [cytosol] + 8(S)-HETE [cytosol] + 8,9-DHET [cytosol] + 8,9-EET [endoplasmic reticulum] + 8,9-epoxy-(5Z)-tetradecenoic acid [cytosol] + 8-HETE [cytosol] + 9-HETE [cytosol] + hepoxilin A3-c [cytosol] + hepoxilin A3-c [peroxisome] + leukotriene D5 [cytosol] + lipoxin A4 [nucleus] + lipoxin A4 [peroxisome] + lipoxin A4 [endoplasmic reticulum] + lipoxin B4 [peroxisome] + lipoxin B4 [endoplasmic reticulum] + malonic-dialdehyde [cytosol] + N-acetyl-LTE4 [cytosol] + N-acetyl-LTE4 [nucleus] + omega-carboxy-trinor-LTB4 [mitochondria] + omega-carboxy-trinor-LTB4 [peroxisome] + prostaglandin E2 [endoplasmic reticulum] + prostaglandin E3 [nucleus] + prostaglandin H1 [endoplasmic reticulum] + prostaglandin J2 [endoplasmic reticulum] + prostaglandin-PGB2-glyceryl ester [cytosol] + prostaglandin-PGE2-1-glyceryl ester [cytosol] + prostaglandin-PGE2-3-glyceryl ester [cytosol] + S-(11-hydroxy-9-deoxy-delta12-PGD2)-glutathione [cytosol] + S-(11-OH-9-deoxy-delta9,12-PGD2)-glutathione [cytosol] + S-(PGA1)-glutathione [cytosol] + S-(PGA2)-glutathione [cytosol] + S-(PGJ2)-glutathione [cytosol] + trioxilin A3 [cytosol] + trioxilin A3 [peroxisome] + trioxilin A3 [endoplasmic reticulum] + trioxilin B3 [cytosol] => | several | - | - | -
steroids | 16alpha-hydroxyestrone [cytosol] + 16alpha-hydroxyestrone [endoplasmic reticulum] + 19-hydroxytestosterone [endoplasmic reticulum] + 21-hydroxyallopregnanolone [cytosol] + 27alpha-hydroxy-7-dehydrocholesterol [cytosol] + 2-hydroxy-17beta-estradiol-1-S-glutathione [cytosol] + 2-hydroxy-17beta-estradiol-1-S-glutathione [mitochondria] + 2-hydroxy-17beta-estradiol-1-S-glutathione [peroxisome] + 2-hydroxy-17beta-estradiol-1-S-glutathione [endoplasmic reticulum] + 2-hydroxy-17beta-estradiol-4-S-glutathione [cytosol] + 2-hydroxy-17beta-estradiol-4-S-glutathione [mitochondria] + 2-hydroxy-17beta-estradiol-4-S-glutathione [peroxisome] + 2-hydroxy-17beta-estradiol-4-S-glutathione [endoplasmic reticulum] + 2-hydroxy-3-methoxy-17beta-estradiol [cytosol] + 2-hydroxy-3-methoxyestrone [cytosol] + 2-hydroxyestradiol-17beta [lysosome] + 2-hydroxyestradiol-17beta [endoplasmic reticulum] + 2-hydroxyestrone-1-S-glutathione [cytosol] + 2-hydroxyestrone-1-S-glutathione [mitochondria] + 2-hydroxyestrone-1-S-glutathione [peroxisome] + 2-hydroxyestrone-1-S-glutathione [endoplasmic reticulum] + 2-hydroxyestrone-4-S-glutathione [cytosol] + 2-hydroxyestrone-4-S-glutathione [mitochondria] + 2-hydroxyestrone-4-S-glutathione [peroxisome] + 2-hydroxyestrone-4-S-glutathione [endoplasmic reticulum] + 2-methoxyestradiol-17beta [cytosol] + 2-methoxyestrone [cytosol] + 2-methoxyestrone [endoplasmic reticulum] + 3alpha,7alpha,12alpha,25-tetrahydroxy-5beta-cholestane-24-one [endoplasmic reticulum] + 3alpha-hydroxy-5alpha-pregnan-20-one [cytosol] + 3-monoiodo-L-thyronine [endoplasmic reticulum] + 3-O-methyldopa [cytosol] + 4-(2-amino-3-hydroxyphenyl)-4-oxobutanoic acid-O-glucoside [cytosol] + 4-(methylnitrosamino)-1-(1-oxido-3-pyridinyl)-1-butanone [cytosol] + 4,6,7-trihydroxy-1,2,3,4-tetrahydroisoquinoline [cytosol] + 4,6-dihydroxyquinoline [cytosol] + 4,8-dihydroxyquinoline [cytosol] + 4-hydroxy-17beta-estradiol-2-S-glutathione [cytosol] + 4-hydroxy-17beta-estradiol-2-S-glutathione [mitochondria] + 4-hydroxy-17beta-estradiol-2-S-glutathione [peroxisome] + 4-hydroxy-17beta-estradiol-2-S-glutathione [endoplasmic reticulum] + 4-hydroxy-2-nonenal [cytosol] + 4-hydroxyestrone-2-S-glutathione [cytosol] + 4-hydroxyestrone-2-S-glutathione [mitochondria] + 4-hydroxyestrone-2-S-glutathione [peroxisome] + 4-hydroxyestrone-2-S-glutathione [endoplasmic reticulum] + 4-methoxy-17beta-estradiol [cytosol] + 4-methoxyestrone [cytosol] + estrone-2,3-semiquinone [endoplasmic reticulum] + estrone-3,4-semiquinone [endoplasmic reticulum] + methaneselenol [cytosol] => | several | - | - | -
others | 1,2-dehydrosalsolinol [cytosol] + 1,2-D-glucosyl-5-D-(galactosyloxy)-L-lysine-procollagen [cytosol] + 1-alkenyl-2-acylglycerol [cytosol] + 1D-myo-inositol-3,4,5,6-tetrakisphosphate [cytosol] + 1-lysolecithin pool [cytosol] + 1-pyrroline-2-carboxylate [cytosol] + 2-trans,6-trans-farnesal [cytosol] + 3-(methylthio)propionic acid [cytosol] + 3,3,5-triiodo-L-thyronine-beta-D-glucuronoside [cytosol] + 3,3,5-triiodo-L-thyronine-beta-D-glucuronoside [endoplasmic reticulum] + 3,4-dihydroxymandelate [cytosol] + 3,5,3,5-tetraiodo-L-thyronine-beta-D-glucuronoside [cytosol] + 3,5,3,5-tetraiodo-L-thyronine-beta-D-glucuronoside [endoplasmic reticulum] + 3,5-dihydroxy-3,4-dihydro-1,4-benzothiazine [cytosol] + 4-acetamidobutanoate [cytosol] + 5,6-indolequinone-2-carboxylate [cytosol] + 5,9,11-trihydroxyprosta-(6E,14Z)-dien-1-oate [cytosol] + 5,9-cyclo-6,8,12-trihydroxy-(10E,14Z)-eicosadienoic acid [cytosol] + 5-amino-2-oxopentanoic acid [peroxisome] + 5-guanidino-2-oxopentanoate [peroxisome] + 5-methoxyindoleacetate [cytosol] + 5-S-glutathionyl-aminochrome reduced [cytosol] + 6-pyruvoyltetrahydropterin [nucleus] + 7alpha,25-dihydroxy-4-cholesten-3-one [endoplasmic reticulum] + 7alpha-hydroxy-3-oxo-4-cholestenoic acid [mitochondria] + 9,11,15-trihydroxyprosta-(5Z,13E)-dien-1-oate [cytosol] + acetamidopropanal [cytosol] + acetamidopropanal [peroxisome] + adenylated molybdopterin [cytosol] + azelaic acid [cytosol] + dTDP-6-deoxy-L-mannose [cytosol] + GQ1c [cytosol] + imidazole-4-acetate [cytosol] + imidazole-4-acetate [mitochondria] + methyl-indole-3-acetate [cytosol] + mitoACP [mitochondria] + N,N-dimethylindoliumolate [cytosol] + N-acetyl-5-methoxykynuramine [cytosol] + nitryl-chloride [cytosol] + PAP [lysosome] + peptide sans lysine [endoplasmic reticulum] + peroxynitrite [cytosol] + phytosphingosine [cytosol] + S-[2-carboxy-1-(1H-imidazol-4-yl)ethyl]-3-thiolactate [cytosol] + selenohomocysteine [cytosol] + selenomethionine-se-oxide [cytosol] + spermidine dialdehyde [cytosol] + spermidine dialdehyde [peroxisome] + spermidine dialdehyde [extracellular] + spermine dialdehyde [cytosol] + spermine dialdehyde [peroxisome] + taurodeoxycholate [cytosol] + taurodeoxycholate [peroxisome] + UDP-xylose [Golgi apparatus] + ureidoglycolate [cytosol] => | several | - | - | -
approx_phosphatidate | ATP + 0.1914 margaric acid + 0.1001 myristic acid + 0.0825 oleate + 1.0027 palmitate + 0.3868 pentadecylic acid + sn-glycerol-3-phosphate + 0.2365 stearate => AMP + PPi + phosphatidate | cytosol | - | - | -

Subsystem: Artificial reactions